L-isoleucine biosynthesis I (from threonine) in Oribacterium sinus F0268
Subsystem of Generated by homology with MetaCyc database (JunGeng/Microbiota-D3), a genome-scale metabolic model of Oribacterium sinus F0268. It holds 4 reactions and 6 genes.

reaction | equation | compartment | EC | gene rule | PMID
RXN-15123: 2-iminobutanoate deaminase | 2-iminobutanoate + H+ + H2O => 2-oxobutanoate + ammonium | system | 3.5.99.10 | WP_007156249.1 | -
ACETOOHBUTSYN-RXN: (S)-2-aceto-2-hydroxybutanoate synthase;acetohydroxybutanoate synthase;pyruvate:2-oxobutanoate acetaldehydetransferase (decarboxylating) | 2-oxobutanoate + H+ + pyruvate => (S)-2-aceto-2-hydroxybutanoate + CO2 | system | 2.2.1.6 | ilvN or WP_007156251.1 or WP_007156255.1 | -
ACETOOHBUTREDUCTOISOM-RXN: (R)-2,3-dihydroxy-3-methylpentanoate isomeroreductase;(R)-2,3-dihydroxy-3-methylpentanoate:NADP+ oxidoreductase (isomerizing) | (S)-2-aceto-2-hydroxybutanoate + NADPH + H+ => (R)-2,3-dihydroxy-3-methylpentanoate + NADP+ | system | 1.1.1.86 | ilvC | -
DIHYDROXYMETVALDEHYDRAT-RXN: 2,3-dihydroxy-3-methylvalerate hydro-lyase;(R)-2,3-dihydroxy-3-methylpentanoate dehydratase;dihydroxy-acid dehydratase | (R)-2,3-dihydroxy-3-methylpentanoate => (S)-3-methyl-2-oxopentanoate + H2O | system | 4.2.1.9 | WP_007155801.1 | -